One subsystem of L_lactis_310 (DriesClose/Validation-PaRMMoSaHN), a genome-scale metabolic model of an organism or community that the file does not name: 6 reactions and 3 genes.

- 2 O2 + NADPH + 2 N-(omega)-Hydroxyarginine → 2 H2O + H+ + NADP + 2 Citrulline + 2 NO in the cytosol. N-(omega)-Hydroxyarginine,NADPH:oxygen oxidoreductase (EC 1.14.13.39), encoded by MAHDIM_01740.
- ATP + Citrulline + L-Aspartate → PPi + 2 H+ + AMP + L-Argininosuccinate in the cytosol. L-Citrulline:L-aspartate ligase (AMP-forming) (EC 6.3.4.5), encoded by MAHDIM_00955.
- L-Argininosuccinate ⇌ L-Arginine + Fumarate in the cytosol. 2-(Nomega-L-arginino)succinate arginine-lyase (fumarate-forming) (EC 4.3.2.1), encoded by MAHDIM_00960.
- 3 O2 + NADPH + 2 L-Arginine → 2 H2O + H+ + NADP + 2 Citrulline + 2 NO in the cytosol. L-Arginine,NADPH:oxygen oxidoreductase (nitric-oxide-forming) (EC 1.14.13.39), encoded by MAHDIM_01740.
- H+ + O2 + NADPH + L-Arginine → H2O + NADP + N-(omega)-Hydroxyarginine in the cytosol. L-Arginine,NADPH:oxygen oxidoreductase (N-(omega)-hydroxyarginine-forming) (EC 1.14.13.39), encoded by MAHDIM_01740.
- H+ + 4 O2 + 3 NADPH + 2 L-Arginine → 4 H2O + 3 NADP + 2 Citrulline + 2 NO in the cytosol. L-Arginine,NADPH:oxygen oxidoreductase (nitric-oxide-forming) (EC 1.14.13.39), encoded by MAHDIM_01740.

Genes: MAHDIM_01740, MAHDIM_00960, MAHDIM_00955

Subsystem: nitric oxide biosynthesis II (mammals)